One subsystem of 49688 (SBRG/Pseudomonas_putida_GEMs), a genome-scale metabolic model of an organism or community that the file does not name: 16 reactions and 17 genes.
The model file names no subsystems; reactions are grouped by the subsystem or pathway that their identifiers have in BiGG, VMH, KEGG or MetaCyc, so a group may be only a fragment of its pathway.

1. aspartate kinase, EC 2.7.2.4
   L-Aspartate + ATP <-> 4-Phospho-L-aspartate + ADP  (cytosol)
   Genes: PP_4473

2. aspartate semialdehyde dehydrogenase, EC 1.2.1.11
   L-Aspartate 4-semialdehyde + NADP+ + Phosphate <-> 4-Phospho-L-aspartate + H+ + NADPH  (cytosol)
   Genes: PP_1989

3. L allo threonine dehydrogenase, EC 1.1.1.381
   L-Allo-threonine + NADP+ <-> L-2-Amino-3-oxobutanoate + H+ + NADPH  (cytosol)
   Genes: PP_4862

4. L 2 amino 3 oxobutanoate decarboxylation spontaneous, EC 1.1.1.381
   L-2-Amino-3-oxobutanoate + H+ -> Aminoacetone + CO2  (cytosol)
   Genes: PP_s0001

5. aminopropanol dehydrogenase reversible, EC 1.1.1.75
   Aminoacetone + H+ + NADH <-> 1-Aminopropan-2-ol + NAD+  (cytosol)

6. homoserine dehydrogenase NADPH, EC 1.1.1.3
   L-Homoserine + NADP+ <-> L-Aspartate 4-semialdehyde + H+ + NADPH  (cytosol)
   Genes: PP_1470

7. dihydrodipicolinate synthase, EC 4.2.1.52
   L-Aspartate 4-semialdehyde + Pyruvate -> 2,3-Dihydrodipicolinate + 2 H2O + H+  (cytosol)
   Genes: PP_1237

8. dihydrodipicolinate reductase NADPH, EC 1.3.1.26
   2,3-Dihydrodipicolinate + H+ + NADPH -> NADP+ + 2,3,4,5-Tetrahydrodipicolinate  (cytosol)
   Genes: PP_4725

9. tetrahydrodipicolinate succinylase, EC 2.3.1.117
   H2O + Succinyl-CoA + 2,3,4,5-Tetrahydrodipicolinate -> CoA + N-Succinyl-2-L-amino-6-oxoheptanedioate  (cytosol)
   Genes: PP_1530

10. succinyldiaminopimelate transaminase, EC 2.6.1.17
   2-Oxoglutarate + N-Succinyl-LL-2,6-diaminoheptanedioate <-> L-Glutamate + N-Succinyl-2-L-amino-6-oxoheptanedioate  (cytosol)
   Genes: PP_1588 or PP_4481

11. homoserine kinase, EC 2.7.1.39
   ATP + L-Homoserine -> ADP + H+ + O-Phospho-L-homoserine  (cytosol)
   Genes: PP_0121

12. threonine synthase, EC 4.2.3.1
   H2O + O-Phospho-L-homoserine -> Phosphate + L-Threonine  (cytosol)
   Genes: PP_1471

13. succinyl diaminopimelate desuccinylase, EC 3.5.1.18
   H2O + N-Succinyl-LL-2,6-diaminoheptanedioate -> LL-2,6-Diaminoheptanedioate + Succinate  (cytosol)
   Genes: PP_1525

14. diaminopimelate epimerase, EC 5.1.1.7
   LL-2,6-Diaminoheptanedioate <-> Meso-2,6-Diaminoheptanedioate  (cytosol)
   Genes: PP_5228

15. diaminopimelate decarboxylase, EC 4.1.1.20
   Meso-2,6-Diaminoheptanedioate + H+ -> CO2 + L-Lysine  (cytosol)
   Genes: PP_5227 or 12633_01583

16. lysine decarboxylase, EC 4.1.1.18
   H+ + L-Lysine -> 1,5-Diaminopentane + CO2  (cytosol)
   Genes: PP_4140

Genes: PP_s0001, PP_1989, PP_4473, PP_4862, PP_5227, 12633_01583, PP_5228, PP_4725, PP_1237, PP_1470, PP_0121, PP_4140, PP_1525, PP_1588, PP_4481, PP_1530, PP_1471

Subsystem: Threonine and Lysine Metabolism